Model Exported from COBRA Toolbox (emilpaulitz/PCM): MetaCyc:uracil degradation I (reductive)
Organism: Arabidopsis thaliana
3 reactions and 1 gene.

- NADP+ + 5,6-Dihydrouracil <=> NADPH + H+, proton + Uracil in the chloroplast. 5,6-Dihydrouracil:NADP+ oxidoreductase (EC 1.3.1.2), encoded by PYD1 [At3g17810]. Rhea 18093, 18094; KEGG R00978; MetaNetX MNXR198955.
- H2O, water + H+, proton + 3-Ureidopropionate => CO2, carbon dioxide + Ammonia + beta-Alanine in the chloroplast. 3-ureidopropanoate amidohydrolase (EC 3.5.1.6), encoded by unknown gene. Rhea 11184, 11185; KEGG R00905; MetaNetX MNXR96347. Evidence and GPR from Uniprot or BRENDA
- H2O, water + 5,6-Dihydrouracil <=> 3-Ureidopropionate in the chloroplast. 5,6-dihydrouracil amidohydrolase (EC 3.5.2.2), encoded by unknown gene. Rhea 16121, 16122; KEGG R02269; MetaNetX MNXR97432. Evidence and GPR from Uniprot or BRENDA